Path2Models BMID000000140702: Cyanoamino acid metabolism
Organism: Lactobacillus crispatus (strain ST1)
5 reactions and 9 genes.
The model assigns no subsystems; reactions are grouped by the KEGG pathway of their KEGG reaction, so a group may be only a fragment of its pathway. Arrows are two-way because the pipeline did not curate directions.

- (6R)-5,10-methylenetetrahydrofolate + H2O + glycine ⇌ L-serine + (6S)-5,6,7,8-tetrahydrofolate in the intracellular. 5,10-Methylenetetrahydrofolate:glycine hydroxymethyltransferase (EC 2.1.2.1), encoded by LCRIS_00264 or MetaCyc_GIX1_274_MONOMER.
- H2O + linamarin ⇌ beta-D-glucose + 2-hydroxy-2-methylpropanenitrile in the intracellular. RXN-5341.c (EC 3.2.1.21), encoded by MetaCyc_GIX1_1656_MONOMER.
- beta-D-glucose + (2R)-2-hydroxy-2-methylbutanenitrile ⇌ lotaustralin + H2O in the intracellular. RXN-9674.c (EC 3.2.1.21), encoded by MetaCyc_GIX1_1656_MONOMER.
- H(+) + diphosphate(3-) + AMP + L-asparagine zwitterion ⇌ NH4(+) + ATP + L-aspartate(1-) in the intracellular. L-aspartate:ammonia ligase (AMP-forming) (EC 6.3.1.1, 6.3.5.4), encoded by LCRIS_01935 or LCRIS_00153 or LCRIS_01711 or MetaCyc_GIX1_161_MONOMER or MetaCyc_GIX1_2009_MONOMER.
- NH4(+) + L-aspartate(1-) ⇌ L-asparagine zwitterion + H2O in the intracellular. L-Asparagine amidohydrolase (EC 3.5.1.1, 3.5.1.38, 3.5.5.4), encoded by LCRIS_01711 or LCRIS_00153 or LCRIS_01935 or MetaCyc_GIX1_1783_MONOMER.